One subsystem of Path2Models BMID000000141620, a genome-scale metabolic model of Streptococcus equi subsp. zooepidemicus: 2 reactions and 1 gene.
The model assigns no subsystems; reactions are grouped by the KEGG pathway of their KEGG reaction, so a group may be only a fragment of its pathway. Arrows are two-way because the pipeline did not curate directions.

reaction | equation | compartment | EC | gene rule | PMID
R07771 | AMP + a [lipoyl-carrier protein] N6-lipoyl-L-lysine <-> lipoyl-AMP(1-) + apoprotein | intracellular | 2.7.7.63 | SZO_07430 | -
ATP:lipoate adenylyltransferase | H(+) + lipoate + ATP <-> diphosphate(3-) + lipoyl-AMP(1-) | intracellular | 2.7.7.63 | SZO_07430 | -

Subsystem: Lipoic acid metabolism